Carnobacterium_maltaromaticum_A42_bc86_testmultiplegenomes (TheMEMOLab/SalmonMicrobialGenomeAtlas_SMGA): NAD metabolism
Organism: Carnobacterium maltaromaticum
14 reactions and 22 genes.

reaction | equation | compartment | EC | gene rule | PMID
NAD Kinase | ATP + NAD+ => ADP + H+ + NADP+ | cytosol | 2.7.1.23 | Carnobacterium_maltaromaticum_A42_bc86__testmultiplegenomes.RAST.CDS.2975 | -
NAD kinase (dTTP) | dTTP + NAD+ => dTDP + H+ + NADP+ | cytosol | 2.7.1.23 | Carnobacterium_maltaromaticum_A42_bc86__testmultiplegenomes.RAST.CDS.2975 | -
nicotinamide-nucleotide adenylyltransferase | ATP + H+ + NMN => NAD+ + Diphosphate | cytosol | 2.7.7.1, 2.7.7.18 | Carnobacterium_maltaromaticum_A42_bc86__testmultiplegenomes.RAST.CDS.1508 | -
NADH peroxidase | Hydrogen peroxide + H+ + NADH => 2 H2O + NAD+ | cytosol | - | Carnobacterium_maltaromaticum_A42_bc86__testmultiplegenomes.RAST.CDS.3840 or Carnobacterium_maltaromaticum_A42_bc86__testmultiplegenomes.RAST.CDS.78 or Carnobacterium_maltaromaticum_A42_bc86__testmultiplegenomes.RAST.CDS.3839 | -
Purine-Nucleoside Phosphorylase | phosphate + N-Ribosylnicotinamide <=> H+ + Nicotinamide + alpha-D-Ribose 1-phosphate | cytosol | 2.4.2, 2.4.2.1 | (Carnobacterium_maltaromaticum_A42_bc86__testmultiplegenomes.RAST.CDS.2045 or Carnobacterium_maltaromaticum_A42_bc86__testmultiplegenomes.RAST.CDS.3464 or Carnobacterium_maltaromaticum_A42_bc86__testmultiplegenomes.RAST.CDS.1958) or (Carnobacterium_maltaromaticum_A42_bc86__testmultiplegenomes.RAST.CDS.3464 or Carnobacterium_maltaromaticum_A42_bc86__testmultiplegenomes.RAST.CDS.1958) | -
nicotinamidase | H2O + Nicotinamide => Nicotinate + Ammonium | cytosol | 3.5.1.19 | Carnobacterium_maltaromaticum_A42_bc86__testmultiplegenomes.RAST.CDS.1563 or Carnobacterium_maltaromaticum_A42_bc86__testmultiplegenomes.RAST.CDS.1562 | -
nicotinic acid mononucleotide pyrophosphorylase | ATP + H2O + Nicotinate + 5-Phospho-alpha-D-ribose 1-diphosphate => ADP + Nicotinate D-ribonucleotide + phosphate + Diphosphate | cytosol | 6.3.4.21 | Carnobacterium_maltaromaticum_A42_bc86__testmultiplegenomes.RAST.CDS.3378 or Carnobacterium_maltaromaticum_A42_bc86__testmultiplegenomes.RAST.CDS.3380 or Carnobacterium_maltaromaticum_A42_bc86__testmultiplegenomes.RAST.CDS.3379 | -
Nicotinate-Nucleotide Adenylyltransferase | ATP + H+ + Nicotinate D-ribonucleotide => Deamino-NAD+ + Diphosphate | cytosol | 2.7.7.1, 2.7.7.18 | Carnobacterium_maltaromaticum_A42_bc86__testmultiplegenomes.RAST.CDS.1508 | -
NAD synthase (nh3) | ATP + Deamino-NAD+ + Ammonium => AMP + H+ + NAD+ + Diphosphate | cytosol | 6.3.1.5, 6.3.5.1 | Carnobacterium_maltaromaticum_A42_bc86__testmultiplegenomes.RAST.CDS.3377 | -
Nicotinate-nucleotide dimethylbenzimidazole phosphoribosyltransferase | 5,6-Dimethylbenzimidazole + Nicotinate D-ribonucleotide => N1-(5-Phospho-alpha-D-ribosyl)-5,6-dimethylbenzimidazole + H+ + Nicotinate | cytosol | 2.4.2.21 | - | -
NAPRTase | H+ + Nicotinate + 5-Phospho-alpha-D-ribose 1-diphosphate => Nicotinate D-ribonucleotide + Diphosphate | cytosol | 2.4.2.11 | Carnobacterium_maltaromaticum_A42_bc86__testmultiplegenomes.RAST.CDS.3379 or Carnobacterium_maltaromaticum_A42_bc86__testmultiplegenomes.RAST.CDS.3378 or Carnobacterium_maltaromaticum_A42_bc86__testmultiplegenomes.RAST.CDS.3380 | -
Nicotinate D-Ribonucleotide Phosphohydrolase | H2O + Nicotinate D-ribonucleotide => Nicotinate D-ribonucleoside + phosphate | cytosol | 3.1.3.-, 3.1.3.5 | Carnobacterium_maltaromaticum_A42_bc86__testmultiplegenomes.RAST.CDS.237 or Carnobacterium_maltaromaticum_A42_bc86__testmultiplegenomes.RAST.CDS.234 or Carnobacterium_maltaromaticum_A42_bc86__testmultiplegenomes.RAST.CDS.4450 or Carnobacterium_maltaromaticum_A42_bc86__testmultiplegenomes.RAST.CDS.235 or Carnobacterium_maltaromaticum_A42_bc86__testmultiplegenomes.RAST.CDS.236 or Carnobacterium_maltaromaticum_A42_bc86__testmultiplegenomes.RAST.CDS.4449 | -
nucleotide phosphatase | H+ + Nicotinate + alpha-D-Ribose 1-phosphate <=> Nicotinate D-ribonucleoside + phosphate | cytosol | 2.4.2.1 | Carnobacterium_maltaromaticum_A42_bc86__testmultiplegenomes.RAST.CDS.2045 or Carnobacterium_maltaromaticum_A42_bc86__testmultiplegenomes.RAST.CDS.3464 or Carnobacterium_maltaromaticum_A42_bc86__testmultiplegenomes.RAST.CDS.1958 | -
Nicotinamide-D-Ribonucleotide Amidohydrolase | H2O + NMN <=> Ammonium + Nicotinate D-ribonucleotide | cytosol | - | Carnobacterium_maltaromaticum_A42_bc86__testmultiplegenomes.RAST.CDS.2657 or Carnobacterium_maltaromaticum_A42_bc86__testmultiplegenomes.RAST.CDS.2658 | -